# Amino sugar and nucleotide sugar metabolism - Salmonella enterica subsp. enterica serovar Heidelberg SL476
KEGG pathway seh00520
Organism: Salmonella enterica subsp. enterica serovar Heidelberg SL476 (Prokaryotes > Bacteria > Enterobacteria > Salmonella)
Genes are placed on KEGG's reference pathway by orthology. The organism may not use every step.
Class: Metabolism > Glycan biosynthesis and metabolism

UDP-MurNAc biosynthesis, Fru-6P => UDP-MurNAc (module M00995, complete in this genome):
1. D-Fructose 6-phosphate => D-Glucosamine 6-phosphate. L-Glutamine + D-Fructose 6-phosphate <=> L-Glutamate + D-Glucosamine 6-phosphate (R00768, EC 2.6.1.16). Catalysed by glutamine---fructose-6-phosphate transaminase (isomerizing): glmS (SeHA_C4192).
2. D-Glucosamine 6-phosphate <=> alpha-D-Glucosamine 1-phosphate. alpha-D-Glucosamine 1-phosphate <=> D-Glucosamine 6-phosphate (R02060, EC 5.4.2.10). Catalysed by phosphoglucosamine mutase: glmM (SeHA_C3589).
3. alpha-D-Glucosamine 1-phosphate => N-Acetyl-alpha-D-glucosamine 1-phosphate. Acetyl-CoA + alpha-D-Glucosamine 1-phosphate <=> CoA + N-Acetyl-alpha-D-glucosamine 1-phosphate (R05332, EC 2.3.1.157). Catalysed by bifunctional UDP-N-acetylglucosamine pyrophosphorylase / glucosamine-1-phosphate N-acetyltransferase: glmU (SeHA_C4193).
4. N-Acetyl-alpha-D-glucosamine 1-phosphate => UDP-N-acetyl-alpha-D-glucosamine. UTP + N-Acetyl-alpha-D-glucosamine 1-phosphate <=> Diphosphate + UDP-N-acetyl-alpha-D-glucosamine (R00416, EC 2.7.7.23). Catalysed by bifunctional UDP-N-acetylglucosamine pyrophosphorylase / glucosamine-1-phosphate N-acetyltransferase: glmU.
5. UDP-N-acetyl-alpha-D-glucosamine => UDP-N-acetyl-3-(1-carboxyvinyl)-D-glucosamine. Phosphoenolpyruvate + UDP-N-acetyl-alpha-D-glucosamine <=> UDP-N-acetyl-3-(1-carboxyvinyl)-D-glucosamine + Orthophosphate (R00660, EC 2.5.1.7). Catalysed by UDP-N-acetylglucosamine 1-carboxyvinyltransferase: murA (SeHA_C3604).
6. UDP-N-acetyl-3-(1-carboxyvinyl)-D-glucosamine => UDP-N-acetylmuramate. UDP-N-acetylmuramate + NAD+ <=> UDP-N-acetyl-3-(1-carboxyvinyl)-D-glucosamine + NADH + H+ (R03191, EC 1.3.1.98). Catalysed by UDP-N-acetylmuramate dehydrogenase: murB (SeHA_C4467). Alternatively: UDP-N-acetylmuramate + NADP+ <=> UDP-N-acetyl-3-(1-carboxyvinyl)-D-glucosamine + NADPH + H+ (R03192, EC 1.3.1.98). Catalysed by UDP-N-acetylmuramate dehydrogenase: murB.

UDP-Glc biosynthesis, Glc => UDP-Glc (module M00549, complete in this genome):
1. alpha-D-Glucose => alpha-D-Glucose 6-phosphate. ATP + alpha-D-Glucose <=> ADP + alpha-D-Glucose 6-phosphate (R01786, EC 2.7.1.2). Catalysed by glucokinase: glk (SeHA_C2661).
2. alpha-D-Glucose 6-phosphate <=> D-Glucose 1-phosphate. D-Glucose 1-phosphate <=> alpha-D-Glucose 6-phosphate (R00959, EC 5.4.2.2). Catalysed by phosphoglucomutase: pgm (SeHA_C0819).
3. D-Glucose 1-phosphate <=> UDP-glucose. UTP + D-Glucose 1-phosphate <=> Diphosphate + UDP-glucose (R00289, EC 2.7.7.9). Catalysed by UTP--glucose-1-phosphate uridylyltransferase: galU (SeHA_C1942), galF (SeHA_C2324).

GDP-Man biosynthesis, Fru-6P => GDP-Man (module M01000, complete in this genome):
1. D-Fructose 6-phosphate <=> D-Mannose 6-phosphate. D-Mannose 6-phosphate <=> D-Fructose 6-phosphate (R00772, EC 5.3.1.8). Catalysed by mannose-6-phosphate isomerase: manA (SeHA_C1635).
2. D-Mannose 6-phosphate <=> D-Mannose 1-phosphate (R01818, EC 5.4.2.8). Catalysed by phosphomannomutase: cpsG (SeHA_C2330), SeHA_C2309.
3. D-Mannose 1-phosphate <=> GDP-mannose. GTP + D-Mannose 1-phosphate <=> Diphosphate + GDP-mannose (R00885, EC 2.7.7.13). Catalysed by mannose-1-phosphate guanylyltransferase: cpsB (SeHA_C2331), SeHA_C2310.

UDP-Gal biosynthesis, Gal => UDP-Gal (module M00554, complete in this genome):
1. alpha-D-Galactose => alpha-D-Galactose 1-phosphate. ATP + alpha-D-Galactose <=> ADP + alpha-D-Galactose 1-phosphate (R01092, EC 2.7.1.6). Catalysed by galactokinase: galK (SeHA_C0901).
2. alpha-D-Galactose 1-phosphate <=> UDP-alpha-D-galactose. UDP-glucose + alpha-D-Galactose 1-phosphate <=> D-Glucose 1-phosphate + UDP-alpha-D-galactose (R00955, EC 2.7.7.12). Catalysed by UDPglucose--hexose-1-phosphate uridylyltransferase: galT (SeHA_C0902).

UDP-Galf biosynthesis, UDP-Glc => UDP-Galf (module M01004, complete in this genome):
1. UDP-glucose <=> UDP-alpha-D-galactose (R00291, EC 5.1.3.2). Catalysed by UDP-glucose 4-epimerase: galE (SeHA_C0903).
2. UDP-alpha-D-galactose <=> UDP-alpha-D-galactofuranose (R00505, EC 5.4.99.9). Catalysed by UDP-galactopyranose mutase: glf (SeHA_C0842).

Further reactions:
- 1,6-Anhydro-N-acetyl-beta-muramate => N-Acetylmuramic acid 6-phosphate. ATP + 1,6-Anhydro-N-acetyl-beta-muramate + H2O <=> ADP + N-Acetylmuramic acid 6-phosphate (R12755, EC 2.7.1.170). Catalysed by anhydro-N-acetylmuramic acid kinase: anmK (SeHA_C1616).
- UDP-glucose => UDP-glucuronate. UDP-glucose + H2O + 2 NAD+ <=> UDP-glucuronate + 2 NADH + 2 H+ (R00286, EC 1.1.1.22). Catalysed by UDPglucose 6-dehydrogenase: SeHA_C2306.
- N-Acetyl-D-glucosamine => N-Acetyl-D-glucosamine 6-phosphate. ATP + N-Acetyl-D-glucosamine <=> ADP + N-Acetyl-D-glucosamine 6-phosphate (R01201, EC 2.7.1.59). Catalysed by N-acetylglucosamine kinase: nagK (SeHA_C1335).
- D-Glucosamine 6-phosphate => D-Fructose 6-phosphate. D-Glucosamine 6-phosphate + H2O <=> D-Fructose 6-phosphate + Ammonia (R00765, EC 3.5.99.6). Catalysed by glucosamine-6-phosphate deaminase: nagB (SeHA_C0803).
- UDP-N-acetyl-alpha-D-glucosamine <=> UDP-N-acetyl-D-mannosamine (R00420, EC 5.1.3.14). Catalysed by UDP-N-acetylglucosamine 2-epimerase (non-hydrolysing): SeHA_C4249.
- N-Acetyl-D-mannosamine => N-Acetyl-D-mannosamine 6-phosphate. ATP + N-Acetyl-D-mannosamine <=> ADP + N-Acetyl-D-mannosamine 6-phosphate (R02705, EC 2.7.1.60). Catalysed by N-acylmannosamine kinase: SeHA_C3634.
- N-Acetyl-D-mannosamine 6-phosphate <=> N-Acetyl-D-glucosamine 6-phosphate. N-Acetyl-D-glucosamine 6-phosphate <=> N-Acetyl-D-mannosamine 6-phosphate (R02087, EC 5.1.3.9). Catalysed by N-acylglucosamine-6-phosphate 2-epimerase: SeHA_C3635, SeHA_C1239.
- N-Acetyl-D-glucosamine 6-phosphate => D-Glucosamine 6-phosphate. N-Acetyl-D-glucosamine 6-phosphate + H2O <=> D-Glucosamine 6-phosphate + Acetate (R02059, EC 3.5.1.25). Catalysed by N-acetylglucosamine-6-phosphate deacetylase: nagA2 (SeHA_C0802).
- N-Acetyl-D-glucosamine => N-Acetyl-D-glucosamine 6-phosphate. Protein N(pi)-phospho-L-histidine + N-Acetyl-D-glucosamine <=> Protein histidine + N-Acetyl-D-glucosamine 6-phosphate (R05199, EC 2.7.1.193). Catalysed by sugar PTS system EIIA component: crr (SeHA_C2693); N-acetylglucosamine PTS system EIICBA or EIICB component: nagE (SeHA_C0804).
- Chitobiose => N-Acetyl-D-glucosamine. Chitobiose + H2O <=> 2 N-Acetyl-D-glucosamine (R00022, EC 3.2.1.52). Catalysed by beta-N-acetylhexosaminidase: nagZ (SeHA_C1323).
- N-Acetylmuramic acid 6-phosphate <=> N-Acetyl-D-glucosamine 6-phosphate. (R)-Lactate + N-Acetyl-D-glucosamine 6-phosphate <=> N-Acetylmuramic acid 6-phosphate + H2O (R08555, EC 4.2.1.126). Catalysed by N-acetylmuramic acid 6-phosphate etherase: murQ (SeHA_C2837).
- N-Acetylmuramate => N-Acetylmuramic acid 6-phosphate. N-Acetylmuramate + Protein N(pi)-phospho-L-histidine <=> N-Acetylmuramic acid 6-phosphate + Protein histidine (R08559, EC 2.7.1.192). Catalysed by sugar PTS system EIIA component: crr.
- alpha-D-Glucose 6-phosphate <=> beta-D-Fructose 6-phosphate (R02740, EC 5.3.1.9). Catalysed by glucose-6-phosphate isomerase: pgi (SeHA_C4563); glucose-6-phosphate isomerase, archaeal: SeHA_C2931.
- alpha-D-Glucose 6-phosphate <=> D-Fructose 6-phosphate (R13199, EC 5.3.1.9). Catalysed by glucose-6-phosphate isomerase: pgi; glucose-6-phosphate isomerase, archaeal: SeHA_C2931.
- D-Glucose 1-phosphate <=> ADP-glucose. ATP + D-Glucose 1-phosphate <=> Diphosphate + ADP-glucose (R00948, EC 2.7.7.27). Catalysed by glucose-1-phosphate adenylyltransferase: glgC (SeHA_C3845).
- D-Glucose 1-phosphate <=> CDP-glucose. CTP + D-Glucose 1-phosphate <=> Diphosphate + CDP-glucose (R00956, EC 2.7.7.33). Catalysed by glucose-1-phosphate cytidylyltransferase: rfbF (SeHA_C2318).
- UDP-L-arabinose <=> UDP-L-arabinofuranose (R09009, EC 5.4.99.9). Catalysed by UDP-galactopyranose mutase: glf.
- D-Mannose => D-Mannose 6-phosphate. Protein N(pi)-phospho-L-histidine + D-Mannose <=> Protein histidine + D-Mannose 6-phosphate (R02630, EC 2.7.1.191). Catalysed by mannose PTS system EIIA component: SeHA_C0689; mannose PTS system EIIAB component: manX (SeHA_C2030); mannose PTS system EIIC component: manY (SeHA_C2031); mannose PTS system EIID component: manZ (SeHA_C2032).
- GDP-L-fucose <=> GDP-4-dehydro-6-deoxy-D-mannose. GDP-L-fucose + NADP+ <=> GDP-4-dehydro-6-deoxy-D-mannose + NADPH + H+ (R05692, EC 1.1.1.271). Catalysed by GDP-L-fucose synthase: fcl (SeHA_C2334).
- D-Fructose => D-Fructose 6-phosphate. ATP + D-Fructose <=> ADP + D-Fructose 6-phosphate (R00760, EC 2.7.1.4). Catalysed by fructokinase: SeHA_C0491.
- D-Glucose => alpha-D-Glucose 6-phosphate. Protein N(pi)-phospho-L-histidine + D-Glucose <=> Protein histidine + alpha-D-Glucose 6-phosphate (R02738, EC 2.7.1.199). Catalysed by sugar PTS system EIIA component: crr; glucose PTS system EIICB or EIICBA component: ptsG (SeHA_C1317); glucose PTS system EIICBA or EIICB component: ptsG (SeHA_C2932).

Other genes on the map:
- nanA (SeHA_C3637): N-acetylneuraminate lyase [K01639; EC 4.1.3.3]
- wecC (SeHA_C4250): UDP-N-acetyl-D-mannosamine dehydrogenase [K02472; EC 1.1.1.336]
- SeHA_C2539: bifunctional polymyxin resistance protein ArnA [K10011; EC 2.1.2.13, 1.1.1.305]
- SeHA_C2537: UDP-4-amino-4-deoxy-L-arabinose--oxoglutarate aminotransferase [K07806; EC 2.6.1.87]
- SeHA_C2538: undecaprenyl-phosphate 4-deoxy-4-formamido-L-arabinose transferase [K10012; EC 2.4.2.53]
- SeHA_C2540: polysaccharide deacetylase domain protein [K13014; EC 3.5.1.-]
- gmd (SeHA_C2335): GDP-mannose 4,6-dehydratase [K01711; EC 4.2.1.47]
- rfbG (SeHA_C2317): CDP-glucose 4,6-dehydratase [K01709; EC 4.2.1.45]
- SeHA_C2316: lipopolysaccharide biosynthesis protein RfbH [K12452; EC 1.17.1.1]
- SeHA_C2319: CDP-6-deoxy-L-threo-D-glycero-4-hexulose-3-dehydrase reductase [K00523; EC 1.17.1.1]
- SeHA_C2315: CDP-abequose synthase [K12455; EC 1.1.1.341]

Modules complete in this genome:
- UDP-Glc biosynthesis, Glc => UDP-Glc (M00549)
- UDP-Gal biosynthesis, Gal => UDP-Gal (M00554)
- UDP-GlcNAc biosynthesis, prokaryotes, Fru-6P => UDP-GlcNAc (M00909)
- UDP-MurNAc biosynthesis, Fru-6P => UDP-MurNAc (M00995)
- UDP-Galf biosynthesis, UDP-Glc => UDP-Galf (M01004)
- GDP-Man biosynthesis, Fru-6P => GDP-Man (M01000)
